Histidine metabolism in Bifidobacterium scardovii (metagenomic species pangenome msp_0469c)
Subsystem of Gut microbiome atlas model msp_0469c, a genome-scale metabolic model of Bifidobacterium scardovii (metagenomic species pangenome msp_0469c). It holds 10 reactions.
The model file names no subsystems; reactions are grouped by the subsystem or pathway that their identifiers have in BiGG, VMH, KEGG or MetaCyc, so a group may be only a fragment of its pathway.

- ATP + PRPP → PPi + Phosphoribosyl-ATP in the cytosol. 1-(5-Phospho-D-ribosyl)-ATP:pyrophosphate phosphoribosyl-transferase (EC 2.4.2.17), no gene assigned.
- H2O + Carnosine ⇌ beta-Alanine + L-Histidine in the cytosol. Nalpha-(beta-alanyl)-L-histidine hydrolase (EC 3.4.13.3, 3.4.13.20), no gene assigned.
- H2O + Anserine ⇌ beta-Alanine + 1-Methylhistidine in the cytosol. beta-Alanyl-N(pai)-methyl-L-histidine hydrolase (EC 3.4.13.5, 3.4.13.20), no gene assigned.
- L-Histidine ⇌ NH3 + Urocanate in the cytosol. L-Histidine ammonia-lyase (EC 4.3.1.3), no gene assigned.
- H2O + 4-Imidazolone-5-propanoate → N-Formimino-L-glutamate in the cytosol. 4-imidazolone-5-propanoate amidohydrolase (EC 3.5.2.7), no gene assigned.
- 2-Oxoglutarate + L-histidinol-phosphate ⇌ L-Glutamate + imidazole acetol-phosphate in the cytosol. 5-Amino-2-oxopentanoate:2-oxoglutarate aminotransferase (EC 2.6.1.9), no gene assigned.
- H2O + NAD + Imidazole acetaldehyde → NADH + 2 H+ + 4-Imidazoleacetate in the cytosol. Imidazole acetaldehyde:NAD+ oxidoreductase (EC 1.2.1.3), no gene assigned.
- phosphoribosylformiminoaicar-phosphate ⇌ phosphoribulosylformimino-AICAR-phosphate in the cytosol. N-(5'-Phospho-D-ribosylformimino)-5-amino-1- (EC 5.3.1.16), no gene assigned.
- L-Glutamine + phosphoribulosylformimino-AICAR-phosphate → L-Glutamate + H+ + D-erythro-imidazol-glycerol-phosphate + AICAR in the cytosol. Imidazole-glycerol-3-phosphate synthase (EC 2.4.2.-, 4.1.3.-, 4.3.2.10), no gene assigned.
- D-erythro-imidazol-glycerol-phosphate → H2O + imidazole acetol-phosphate in the cytosol. D-erythro-1-(Imidazol-4-yl)glycerol 3-phosphate hydro-lyase (EC 4.2.1.19), no gene assigned.